One subsystem of Lactobacillus uvarum DSM 19971 (Tjmoutinho/Lactobacillus), a genome-scale metabolic model of Liquorilactobacillus uvarum DSM 19971: 4 reactions and 2 genes.
The model file names no subsystems; reactions are grouped by the subsystem or pathway that their identifiers have in BiGG, VMH, KEGG or MetaCyc, so a group may be only a fragment of its pathway.

reaction | equation | compartment | EC | gene rule | PMID
rxn04779 | H2O + H+ + Cyromazine <-> NH3 + N-Cyclopropylammeline | cytosol | 3.5.4.- | 1423812_._3_._peg_._1538 | -
rxn04780 | H2O + H+ + N-Cyclopropylammeline <-> NH3 + N-Cyclopropylammelide | cytosol | 3.5.4.- | 1423812_._3_._peg_._1538 | -
rxn04781 | H2O + H+ + N-Cyclopropylammelide <-> Cyanuric acid + Cyclopropylamine | cytosol | 3.5.4.- | 1423812_._3_._peg_._1538 | -
biuret amidohydrolase | H2O + Biuret <-> NH3 + Allophanate | cytosol | 3.5.1.84 | 1423812_._3_._peg_._1524 | -

Subsystem: Atrazine degradation